Metabolic pathways - Actinokineospora sp. UTMC 2448 (part 8 of 9)
KEGG pathway actu01100
Organism: Actinokineospora sp. UTMC 2448 (Prokaryotes > Bacteria > Actinomycetota > Actinokineospora)
Genes are placed on KEGG's reference pathway by orthology. The organism may not use every step.

## Further reactions
- 1-Phosphatidyl-D-myo-inositol <=> Phosphatidyl-myo-inositol monomannoside. GDP-D-mannose + 1-Phosphatidyl-D-myo-inositol <=> GDP + Phosphatidyl-myo-inositol monomannoside (R12038, EC 2.4.1.345). Catalysed by phosphatidyl-myo-inositol alpha-mannosyltransferase: pimA_1 (Actkin_01957).
- Triacylated phosphatidyl-myo-inositol monomannoside <=> Triacylated phosphatidyl-myo-inositol dimannoside. GDP-D-mannose + Triacylated phosphatidyl-myo-inositol monomannoside <=> GDP + Triacylated phosphatidyl-myo-inositol dimannoside (R12041, EC 2.4.1.346). Catalysed by phosphatidyl-myo-inositol dimannoside synthase: pimB_1 (Actkin_01583).
- Triacylated phosphatidyl-myo-inositol dimannoside <=> Triacylated phosphatidyl-myo-inositol trimannoside. GDP-D-mannose + Triacylated phosphatidyl-myo-inositol dimannoside <=> GDP + Triacylated phosphatidyl-myo-inositol trimannoside (R11994, EC 2.4.1.-). Catalysed by alpha-1,6-mannosyltransferase: pimC (Actkin_06027).
- Phosphatidyl-myo-inositol monomannoside <=> Phosphatidyl-myo-inositol dimannoside. GDP-D-mannose + Phosphatidyl-myo-inositol monomannoside <=> GDP + Phosphatidyl-myo-inositol dimannoside (R12040, EC 2.4.1.346). Catalysed by phosphatidyl-myo-inositol dimannoside synthase: pimB_1.
- Menaquinone <=> Menaquinol. Menaquinone + H+ + NADH <=> Menaquinol + NAD+ (R02964, EC 1.6.5.2). Catalysed by NAD(P)H dehydrogenase (quinone): wrbA (Actkin_00930).
- 2-Polyprenyl-6-methoxy-1,4-benzoquinone <=> 2-Polyprenyl-3-methyl-6-methoxy-1,4-benzoquinone. 2-Polyprenyl-6-methoxy-1,4-benzoquinone + S-Adenosyl-L-methionine <=> 2-Polyprenyl-3-methyl-6-methoxy-1,4-benzoquinone + S-Adenosyl-L-homocysteine (R08774). Catalysed by demethylmenaquinone methyltransferase / 2-methoxy-6-polyprenyl-1,4-benzoquinol methylase: ubiE_4.
- Links Ubiquinol and Ubiquinone. 2 Ubiquinol + Oxygen + 4 H+ <=> 2 Ubiquinone + 2 H2O + 4 H+ (R11325, EC 7.1.1.7). Catalysed by cytochrome bd ubiquinol oxidase subunit I: cydA_1 (Actkin_00117), cydA_2 (Actkin_00809), ythA (Actkin_04789); cytochrome bd ubiquinol oxidase subunit II: cydB_1 (Actkin_00118), cydB_3 (Actkin_04790).
- meso-2,6-Diaminoheptanedioate <=> UDP-N-acetylmuramoyl-L-alanyl-gamma-D-glutamyl-meso-2,6-diaminopimelate. ATP + UDP-N-acetylmuramoyl-L-alanyl-D-glutamate + meso-2,6-Diaminoheptanedioate <=> ADP + Orthophosphate + UDP-N-acetylmuramoyl-L-alanyl-gamma-D-glutamyl-meso-2,6-diaminopimelate (R02788, EC 6.3.2.13). Catalysed by UDP-N-acetylmuramoyl-L-alanyl-D-glutamate--2,6-diaminopimelate ligase: murE (Actkin_04704).
- UDP-N-acetylmuramoyl-L-alanyl-gamma-D-glutamyl-meso-2,6-diaminopimelate <=> UDP-N-acetylmuramoyl-L-alanyl-D-glutamyl-6-carboxy-L-lysyl-D-alanyl-D-alanine. ATP + UDP-N-acetylmuramoyl-L-alanyl-gamma-D-glutamyl-meso-2,6-diaminopimelate + D-Alanyl-D-alanine <=> ADP + Orthophosphate + UDP-N-acetylmuramoyl-L-alanyl-D-glutamyl-6-carboxy-L-lysyl-D-alanyl-D-alanine (R04617, EC 6.3.2.10). Catalysed by UDP-N-acetylmuramoyl-tripeptide--D-alanyl-D-alanine ligase: murF (Actkin_04703).
- UDP-N-acetylmuramoyl-L-alanyl-D-glutamyl-6-carboxy-L-lysyl-D-alanyl-D-alanine <=> Undecaprenyl-diphospho-N-acetylmuramoyl-L-alanyl-D-glutamyl-meso-2,6-diaminopimeloyl-D-alanyl-D-alanine. UDP-N-acetylmuramoyl-L-alanyl-D-glutamyl-6-carboxy-L-lysyl-D-alanyl-D-alanine + di-trans,poly-cis-Undecaprenyl phosphate <=> UMP + Undecaprenyl-diphospho-N-acetylmuramoyl-L-alanyl-D-glutamyl-meso-2,6-diaminopimeloyl-D-alanyl-D-alanine (R05630, EC 2.7.8.13). Catalysed by phospho-N-acetylmuramoyl-pentapeptide-transferase: mraY (Actkin_04702).
- Undecaprenyl-diphospho-N-acetylmuramoyl-L-alanyl-D-glutamyl-meso-2,6-diaminopimeloyl-D-alanyl-D-alanine <=> Undecaprenyl-diphospho-N-acetylmuramoyl-(N-acetylglucosamine)-L-alanyl-D-glutamyl-meso-2,6-diaminopimeloyl-D-alanyl-D-alanine. Undecaprenyl-diphospho-N-acetylmuramoyl-L-alanyl-D-glutamyl-meso-2,6-diaminopimeloyl-D-alanyl-D-alanine + UDP-N-acetyl-alpha-D-glucosamine <=> Undecaprenyl-diphospho-N-acetylmuramoyl-(N-acetylglucosamine)-L-alanyl-D-glutamyl-meso-2,6-diaminopimeloyl-D-alanyl-D-alanine + UDP (R05032, EC 2.4.1.227). Catalysed by UDP-N-acetylglucosamine--N-acetylmuramyl-(pentapeptide) pyrophosphoryl-undecaprenol N-acetylglucosamine transferase: murG_1 (Actkin_02321), murG_2 (Actkin_04699).
- Sucrose <=> D-Glucose + D-Fructose. Sucrose + H2O <=> D-Fructose + D-Glucose (R00801, EC 3.2.1.10, 3.2.1.20). Catalysed by oligo-1,6-glucosidase: malL_2, malL_4; alpha-glucosidase: malL_1 (Actkin_01313), malL_3 (Actkin_03711).
- alpha,alpha-Trehalose <=> D-Glucose. alpha,alpha-Trehalose + Orthophosphate <=> D-Glucose + beta-D-Glucose 1-phosphate (R02727, EC 2.4.1.64). Catalysed by alpha,alpha-trehalose phosphorylase: treP (Actkin_03661).
- UDP-glucose <=> alpha,alpha'-Trehalose 6-phosphate. UDP-glucose + alpha-D-Glucose 6-phosphate <=> UDP + alpha,alpha'-Trehalose 6-phosphate (R02737, EC 2.4.1.15). Catalysed by trehalose 6-phosphate synthase: otsA (Actkin_00418).
- Cellulose <=> Cellobiose. Cellulose + H2O <=> Cellulose + Cellobiose (R02886, EC 3.2.1.91). Catalysed by cellulose 1,4-beta-cellobiosidase: cbhA (Actkin_04516).
- Cellobiose <=> D-Glucose. Cellobiose + H2O <=> 2 D-Glucose (R00306, EC 3.2.1.21). Catalysed by beta-glucosidase: Actkin_04276, bglX_2; beta-glucosidase: bglB, bglA_1, Actkin_02825, bglA_2, Actkin_05309, bglA_4.
- Cellulose <=> Cellodextrin. Cellulose + H2O <=> Cellulose + Cellodextrin (R11307, EC 3.2.1.4). Catalysed by endoglucanase: cenA (Actkin_01076), celB_2 (Actkin_02611), cel1 (Actkin_02793), celD_1 (Actkin_03809).
- Cellodextrin <=> Cellobiose. Cellodextrin + (n-2) H2O <=> (n-2) D-Glucose + Cellobiose (R02887, EC 3.2.1.21). Catalysed by beta-glucosidase: Actkin_04276, bglX_2; beta-glucosidase: bglB, bglA_1, Actkin_02825, bglA_2, Actkin_05309, bglA_4.
- Cellodextrin <=> Cellobiose (R11308, EC 3.2.1.4, 3.2.1.91). Catalysed by endoglucanase: cenA, celB_2, cel1, celD_1; cellulose 1,4-beta-cellobiosidase: cbhA.
- beta-D-Glucoside <=> D-Glucose. beta-D-Glucoside + H2O <=> D-Glucose + ROH (R03527, EC 3.2.1.21). Catalysed by beta-glucosidase: Actkin_04276, bglX_2; beta-glucosidase: bglB, bglA_1, Actkin_02825, bglA_2, Actkin_05309, bglA_4.
- D-Glucuronolactone <=> D-Glucarate. D-Glucuronolactone + NAD+ + 2 H2O <=> D-Glucarate + NADH + H+ (R02957, EC 1.2.1.3). Catalysed by aldehyde dehydrogenase (NAD+): ald_1, betB_1, aldA_2.
- 5-Dehydro-4-deoxy-D-glucarate <=> 2,5-Dioxopentanoate. 5-Dehydro-4-deoxy-D-glucarate <=> 2,5-Dioxopentanoate + H2O + CO2 (R02279, EC 4.2.1.41). Catalysed by 5-dehydro-4-deoxyglucarate dehydratase: dapA_1 (Actkin_02662).
- 2,5-Dioxopentanoate <=> 2-Oxoglutarate. 2,5-Dioxopentanoate + NAD+ + H2O <=> 2-Oxoglutarate + NADH + H+ (R11768, EC 1.2.1.-). Catalysed by alpha-ketoglutaric semialdehyde dehydrogenase: aldHT (Actkin_02382).
- L-Arabinose <=> L-Ribulose (R01761, EC 5.3.1.4). Catalysed by L-arabinose isomerase: araA_1 (Actkin_02871).
- O-Succinyl-L-homoserine <=> 2-Oxobutanoate. O-Succinyl-L-homoserine + H2O <=> 2-Oxobutanoate + Succinate + Ammonia (R00999, EC 2.5.1.48). Catalysed by cystathionine gamma-synthase: metB_1.
- O-Succinyl-L-homoserine <=> L-Homocysteine. O-Succinyl-L-homoserine + Hydrogen sulfide <=> L-Homocysteine + Succinate (R01288, EC 2.5.1.48). Catalysed by cystathionine gamma-synthase: metB_1.
- Indole-3-acetaldehyde <=> Indole-3-acetate. Indole-3-acetaldehyde + NAD+ + H2O <=> Indole-3-acetate + NADH + H+ (R02678, EC 1.2.1.3). Catalysed by aldehyde dehydrogenase (NAD+): ald_1, betB_1, aldA_2.
- (Indol-3-yl)acetamide <=> Indole-3-acetate. (Indol-3-yl)acetamide + H2O <=> Indole-3-acetate + Ammonia (R03096, EC 3.5.1.4). Catalysed by amidase: gatA_1, nylA, gatA_2, gatA_4.
- Phenylacetyl-CoA <=> Phenylacetic acid. Phenylacetyl-CoA + H2O <=> Phenylacetic acid + CoA (R09840, EC 3.1.2.-). Catalysed by acyl-CoA thioesterase: paaI_2 (Actkin_02583).
- 3-Hydroxyanthranilate <=> Cinnavalininate. 2 3-Hydroxyanthranilate + 4 Oxygen <=> Cinnavalininate + 2 Superoxide + 2 Hydrogen peroxide + 2 H+ (R02670, EC 1.11.1.21, 1.11.1.6). Catalysed by catalase: katA; catalase-peroxidase: katG.
- Nicotinate D-ribonucleotide <=> Nicotinate. Nicotinate D-ribonucleotide + Diphosphate + ADP + Orthophosphate <=> Nicotinate + 5-Phospho-alpha-D-ribose 1-diphosphate + ATP + H2O + H+ (R01724, EC 6.3.4.21). Catalysed by nicotinate phosphoribosyltransferase: pncB2 (Actkin_01147).
- Nicotinate <=> Nicotinamide. Nicotinamide + H2O <=> Nicotinate + Ammonia (R01268, EC 3.5.1.19). Catalysed by nicotinamidase/pyrazinamidase: Actkin_01146.
- Nicotinate D-ribonucleotide <=> Deamino-NAD+. Deamino-NAD+ + H2O <=> AMP + Nicotinate D-ribonucleotide (R03004, EC 3.6.1.22). Catalysed by NAD+ diphosphatase: nudC_1 (Actkin_00918), nudC_3 (Actkin_03675).
- Nicotinate D-ribonucleotide <=> Nicotinate D-ribonucleoside. Nicotinate D-ribonucleotide + H2O <=> Nicotinate D-ribonucleoside + Orthophosphate (R03346, EC 3.1.3.5). Catalysed by 5'-nucleotidase: nagD; 5'/3'-nucleotidase: surE.
- Nicotinate D-ribonucleoside <=> Nicotinate. Nicotinate D-ribonucleoside + Orthophosphate <=> Nicotinate + alpha-D-Ribose 1-phosphate + H+ (R02295, EC 2.4.2.1). Catalysed by purine-nucleoside phosphorylase: punA.
- NAD+ <=> NADP+. ATP + NAD+ <=> ADP + NADP+ (R00104, EC 2.7.1.23). Catalysed by NAD+ kinase: ppnK (Actkin_02060).
- NAD+ <=> NADP+. NADPH + NAD+ + H+ <=> NADP+ + NADH + H+ (R13176, EC 7.1.1.1). Catalysed by proton-translocating NAD(P)+ transhydrogenase subunit alpha: pntA_1 (Actkin_01512), pntA_2 (Actkin_01513); proton-translocating NAD(P)+ transhydrogenase subunit beta: pntB (Actkin_01514).
- dGDP <=> dGTP. dGTP + Pyruvate <=> dGDP + Phosphoenolpyruvate (R01858, EC 2.7.1.40). Catalysed by pyruvate kinase: pyk.
- dGDP <=> dGMP. ATP + dGMP <=> ADP + dGDP (R02090, EC 2.7.4.8). Catalysed by guanylate kinase: gmk.
- dCDP <=> dCMP. ATP + dCMP <=> ADP + dCDP (R01665, EC 2.7.4.25). Catalysed by CMP/dCMP kinase: cmk.
- Links Enzyme N6-(lipoyl)lysine + 4-Methyl-2-oxopentanoate and [Dihydrolipoyllysine-residue (2-methylpropanoyl)transferase] S-(3-methylbutanoyl)dihydrolipoyllysine. 4-Methyl-2-oxopentanoate + Enzyme N6-(lipoyl)lysine <=> [Dihydrolipoyllysine-residue (2-methylpropanoyl)transferase] S-(3-methylbutanoyl)dihydrolipoyllysine + CO2 (R01702, EC 1.2.4.4). Catalysed by 2-oxoisovalerate dehydrogenase E1 component subunit alpha: bkdA; 2-oxoisovalerate dehydrogenase E1 component subunit beta: bkdB.
- 1,4-beta-D-Mannan <=> D-Mannose. 1,4-beta-D-Mannan + (n-1) H2O <=> n D-Mannose (R01332, EC 3.2.1.78). Catalysed by mannan endo-1,4-beta-mannosidase: manA_1 (Actkin_03813).
- L-Alanine <=> Pyruvate. L-Alanine + NAD+ + H2O <=> Pyruvate + Ammonia + NADH + H+ (R00396, EC 1.4.1.1). Catalysed by alanine dehydrogenase: ald_2 (Actkin_05425).
- L-Alanine <=> D-Alanine (R00401, EC 5.1.1.1). Catalysed by alanine racemase: alr (Actkin_05877).
- L-Citrulline <=> L-Arginine. L-Arginine + H2O <=> L-Citrulline + Ammonia (R00552, EC 3.5.3.6). Catalysed by arginine deiminase: arcA (Actkin_00102).
- N(omega)-Hydroxyarginine <=> Nitric oxide. 2 N(omega)-Hydroxyarginine + Reduced flavodoxin + 2 Oxygen <=> 2 L-Citrulline + 2 Nitric oxide + Oxidized flavodoxin + 2 H2O (R11713, EC 1.14.14.47). Catalysed by nitric-oxide synthase, bacterial: nos (Actkin_06423).
- 4-Guanidinobutanamide <=> 4-Guanidinobutanoate. 4-Guanidinobutanamide + H2O <=> 4-Guanidinobutanoate + Ammonia (R03180, EC 3.5.1.4). Catalysed by amidase: gatA_1, nylA, gatA_2, gatA_4.
- L-Arginine <=> N(omega)-Hydroxyarginine. 2 L-Arginine + 2 Reduced flavodoxin + 2 Oxygen <=> 2 N(omega)-Hydroxyarginine + 2 Oxidized flavodoxin + 2 H2O (R11712, EC 1.14.14.47). Catalysed by nitric-oxide synthase, bacterial: nos.
- L-Citrulline <=> L-Arginine. 2 L-Arginine + 3 Reduced flavodoxin + 4 Oxygen <=> 2 L-Citrulline + 2 Nitric oxide + 3 Oxidized flavodoxin + 4 H2O (R11711, EC 1.14.14.47). Catalysed by nitric-oxide synthase, bacterial: nos.
- Indole <=> L-Tryptophan. L-Tryptophan + H2O <=> Indole + Pyruvate + Ammonia (R00673, EC 4.1.99.1). Catalysed by tryptophanase: tnaA1 (Actkin_02732).
- Indole <=> L-Tryptophan. L-Serine + Indole <=> L-Tryptophan + H2O (R00674, EC 4.2.1.20). Catalysed by tryptophan synthase alpha chain: trpA_1; tryptophan synthase beta chain: trpB.
- Pyridoxal phosphate <=> Pyridoxamine phosphate. Pyridoxamine phosphate + H2O + Oxygen <=> Pyridoxal phosphate + Ammonia + Hydrogen peroxide (R00277, EC 1.4.3.5). Catalysed by pyridoxamine 5'-phosphate oxidase: pdxH.
- D-Gluconic acid <=> 6-Phospho-D-gluconate. ATP + D-Gluconic acid <=> ADP + 6-Phospho-D-gluconate (R01737, EC 2.7.1.12). Catalysed by gluconokinase: gntK (Actkin_03845).
- O-Phospho-L-serine <=> L-Cysteine. O-Phospho-L-serine + Hydrogen sulfide <=> L-Cysteine + Orthophosphate (R07274, EC 2.5.1.47). Catalysed by cysteine synthase: sbnA_2.
- O-Phospho-L-serine <=> S-Sulfo-L-cysteine. O-Phospho-L-serine + Thiosulfate <=> S-Sulfo-L-cysteine + Orthophosphate (R12092, EC 2.8.5.1). Catalysed by S-sulfo-L-cysteine synthase (3-phospho-L-serine-dependent): sbnA_1 (Actkin_04206).
- Androsta-1,4-diene-3,17-dione <=> 9alpha-Hydroxyandrosta-1,4-diene-3,17-dione. Androsta-1,4-diene-3,17-dione + 2 Reduced ferredoxin + 2 H+ + Oxygen <=> 9alpha-Hydroxyandrosta-1,4-diene-3,17-dione + 2 Oxidized ferredoxin + H2O (R09860, EC 1.14.15.30). Catalysed by 3-ketosteroid 9alpha-monooxygenase subunit B: hmp_2 (Actkin_05403).
- Thymine <=> Thymidine. Thymidine + Orthophosphate <=> Thymine + 2-Deoxy-D-ribose 1-phosphate (R01570, EC 2.4.2.4). Catalysed by thymidine phosphorylase: pdp (Actkin_05712).
- Thymidine <=> dTMP. ATP + Thymidine <=> ADP + dTMP (R01567, EC 2.7.1.21). Catalysed by thymidine kinase: tdk (Actkin_03098).
- dTTP <=> dTMP. dTTP + H2O <=> dTMP + Diphosphate (R11323, EC 3.6.1.-). Catalysed by nucleoside triphosphate pyrophosphatase: maf.
- Thymidine <=> dTMP. dTMP + H2O <=> Thymidine + Orthophosphate (R01569, EC 3.1.3.5). Catalysed by 5'-nucleotidase: nagD; 5'/3'-nucleotidase: surE.
- 7,8-Diaminononanoate <=> 8-Amino-7-(carboxyamino)nonanoate. 7,8-Diaminononanoate + CO2 <=> 8-Amino-7-(carboxyamino)nonanoate (R12933, EC 6.3.3.3). Catalysed by dethiobiotin synthetase: bioD.
- 3-Hydroxypimeloyl-CoA <=> 3-Oxopimeloyl-CoA. 3-Hydroxypimeloyl-CoA + NAD+ <=> 3-Oxopimeloyl-CoA + NADH + H+ (R05305, EC 1.1.1.35). Catalysed by 3-hydroxyacyl-CoA dehydrogenase / enoyl-CoA hydratase / 3-hydroxybutyryl-CoA epimerase: fadJ_2.
- 3-Oxopimeloyl-CoA <=> Glutaryl-CoA. 3-Oxopimeloyl-CoA + CoA <=> Glutaryl-CoA + Acetyl-CoA (R05586, EC 2.3.1.16). Catalysed by acetyl-CoA acyltransferase: fadA_3, paaJ.
- Biotin <=> Biotinyl-5'-AMP. ATP + Biotin <=> Diphosphate + Biotinyl-5'-AMP (R01074, EC 6.3.4.15). Catalysed by BirA family transcriptional regulator, biotin operon repressor / biotin---[acetyl-CoA-carboxylase] ligase: birA (Actkin_05648).
- Biotinyl-5'-AMP <=> Holo-[carboxylase]. Biotinyl-5'-AMP + Apo-[carboxylase] <=> AMP + Holo-[carboxylase] (R05145, EC 6.3.4.15). Catalysed by BirA family transcriptional regulator, biotin operon repressor / biotin---[acetyl-CoA-carboxylase] ligase: birA.
- HCO3- <=> CO2. HCO3- + H+ <=> CO2 + H2O (R10092, EC 4.2.1.1). Catalysed by carbonic anhydrase: mtcA1 (Actkin_00364), bicA (Actkin_04749).
- ADP-glucose <=> alpha-Maltose 1-phosphate. ADP-glucose + D-Glucose 1-phosphate <=> ADP + alpha-Maltose 1-phosphate (R11530, EC 2.4.1.342). Catalysed by alpha-maltose-1-phosphate synthase: glgA (Actkin_00820).
- alpha-Maltose 1-phosphate <=> Amylose. alpha-Maltose 1-phosphate + Amylose(n) <=> Orthophosphate + Amylose(n+2) (R09994, EC 2.4.99.16). Catalysed by starch synthase (maltosyl-transferring): glgE (Actkin_05064).
- Starch <=> Dextrin. Starch <=> Dextrin + Maltose (R02112, EC 3.2.1.1). Catalysed by alpha-amylase: aml (Actkin_03710); maltose alpha-D-glucosyltransferase / alpha-amylase: treS_2 (Actkin_05063).
- Maltodextrin <=> Maltose. Maltodextrin + H2O <=> Maltose (R11262, EC 3.2.1.1). Catalysed by alpha-amylase: aml; maltose alpha-D-glucosyltransferase / alpha-amylase: treS_2.
- Maltose <=> D-Glucose. Maltose + H2O <=> 2 D-Glucose (R00028, EC 3.2.1.20). Catalysed by alpha-glucosidase: malL_1, malL_3.
- Maltose <=> alpha,alpha-Trehalose (R01557, EC 5.4.99.16). Catalysed by maltose alpha-D-glucosyltransferase / alpha-amylase: treS_2.
- Maltose <=> D-Glucose. Amylose + n D-Glucose <=> n Maltose (R05196, EC 2.4.1.25). Catalysed by 4-alpha-glucanotransferase: malQ.
- Maltose <=> alpha-Maltose 1-phosphate. ATP + Maltose <=> ADP + alpha-Maltose 1-phosphate (R09945, EC 2.7.1.175). Catalysed by maltokinase: mak_2 (Actkin_05062).
- S-Adenosyl-L-homocysteine <=> S-Inosyl-L-homocysteine. S-Adenosyl-L-homocysteine + H2O <=> S-Inosyl-L-homocysteine + Ammonia (R00193, EC 3.5.4.28). Catalysed by 5-methylthioadenosine/S-adenosylhomocysteine deaminase: triA, mtaD.
- 4a-Hydroxytetrahydrobiopterin <=> Dihydrobiopterin. 4a-Hydroxytetrahydrobiopterin <=> Dihydrobiopterin + H2O (R04734, EC 4.2.1.96). Catalysed by 4a-hydroxytetrahydrobiopterin dehydratase: Actkin_00765.
- Naringenin <=> Naringenin 7-O-beta-D-glucoside. Naringenin 7-O-beta-D-glucoside + H2O <=> Naringenin + beta-D-Glucose (R13081, EC 3.2.1.21). Catalysed by beta-glucosidase: Actkin_04276, bglX_2; beta-glucosidase: bglB, bglA_1, Actkin_02825, bglA_2, Actkin_05309, bglA_4.
- Tyramine <=> 4-Hydroxyphenylacetaldehyde. Tyramine + H2O + Oxygen <=> 4-Hydroxyphenylacetaldehyde + Ammonia + Hydrogen peroxide (R02382, EC 1.4.3.21). Catalysed by primary-amine oxidase: Actkin_03797.
- 1,3-Diaminopropane <=> 3-Aminopropanal. 1,3-Diaminopropane + Oxygen + H2O <=> 3-Aminopropanal + Ammonia + Hydrogen peroxide (R03139, EC 1.4.3.21). Catalysed by primary-amine oxidase: Actkin_03797.
- Ectoine <=> 5-Hydroxyectoine. Ectoine + 2-Oxoglutarate + Oxygen <=> 5-Hydroxyectoine + Succinate + CO2 (R08050, EC 1.14.11.55). Catalysed by ectoine hydroxylase: Actkin_00431, Actkin_03251.
- (S)-4-Hydroxymandelonitrile <=> Dhurrin. Dhurrin + H2O <=> (S)-4-Hydroxymandelonitrile + beta-D-Glucose (R10035, EC 3.2.1.21). Catalysed by beta-glucosidase: Actkin_04276, bglX_2; beta-glucosidase: bglB, bglA_1, Actkin_02825, bglA_2, Actkin_05309, bglA_4.
- Reduced FMN <=> FMN. Reduced FMN + NADP+ <=> FMN + NADPH + H+ (R05706, EC 1.5.1.38). Catalysed by FMN reductase: azo1, ssuE_2.
- Reduced FMN <=> Dimethylbenzimidazole. Reduced FMN + Oxygen <=> Dimethylbenzimidazole + D-Erythrose 4-phosphate + H2O (R09083, EC 1.13.11.79). Catalysed by 5,6-dimethylbenzimidazole synthase: Actkin_04077.
- L-Ribulose 5-phosphate <=> L-Ribulose. ATP + L-Ribulose <=> ADP + L-Ribulose 5-phosphate (R02439, EC 2.7.1.16). Catalysed by L-ribulokinase: araB_2.
- S-(Hydroxymethyl)glutathione <=> S-Formylglutathione. S-(Hydroxymethyl)glutathione + NAD+ <=> S-Formylglutathione + NADH + H+ (R06983, EC 1.1.1.284). Catalysed by S-(hydroxymethyl)glutathione dehydrogenase / alcohol dehydrogenase: Actkin_04529.
- dTDP-3-amino-2,3,6-trideoxy-4-keto-D-glucose <=> dTDP-3-amino-2,3,6-trideoxy-C-methyl-D-erythro-hexopyranos-4-ulose. dTDP-3-amino-2,3,6-trideoxy-4-keto-D-glucose + S-Adenosyl-L-methionine <=> dTDP-3-amino-2,3,6-trideoxy-C-methyl-D-erythro-hexopyranos-4-ulose + S-Adenosyl-L-homocysteine (R06627). Catalysed by methylation protein EvaC: Actkin_00396.
- dTDP-3-amino-2,3,6-trideoxy-C-methyl-D-erythro-hexopyranos-4-ulose <=> dTDP-L-4-oxovancosamine (R06628, EC 5.1.3.-). Catalysed by 5-epimerase: rmlC_1, rmlC_2.
- Dopamine <=> 3,4-Dihydroxyphenylacetaldehyde. Dopamine + H2O + Oxygen <=> 3,4-Dihydroxyphenylacetaldehyde + Ammonia + Hydrogen peroxide (R04300, EC 1.4.3.21). Catalysed by primary-amine oxidase: Actkin_03797.
- 5-Oxoproline <=> L-Glutamate. ATP + 5-Oxoproline + 2 H2O <=> ADP + Orthophosphate + L-Glutamate (R00251, EC 3.5.2.9). Catalysed by 5-oxoprolinase (ATP-hydrolysing) subunit A: Actkin_04879.
- Propanoate <=> Propanoyl-CoA. ATP + Propanoate + CoA <=> AMP + Diphosphate + Propanoyl-CoA (R00925, EC 6.2.1.1, 6.2.1.17). Catalysed by acetyl-CoA synthetase: acsA_1, acsA_2, acsA_4; propionyl-CoA synthetase: acsA_3 (Actkin_00630).
- Propanoate <=> Propanoyl phosphate. ATP + Propanoate <=> ADP + Propanoyl phosphate (R01353, EC 2.7.2.1). Catalysed by acetate kinase: ackA.
- D-Tagatose 6-phosphate <=> D-Tagatose 1,6-bisphosphate. D-Tagatose 6-phosphate + ATP <=> D-Tagatose 1,6-bisphosphate + ADP (R03236, EC 2.7.1.11). Catalysed by ATP-dependent phosphofructokinase / diphosphate-dependent phosphofructokinase: pfp.
- myo-Inositol 4-phosphate <=> myo-Inositol. myo-Inositol 4-phosphate + H2O <=> myo-Inositol + Orthophosphate (R01186, EC 3.1.3.25). Catalysed by myo-inositol-1(or 4)-monophosphatase: suhB_1, suhB_2, hisN_2, suhB_3.
- Glycerone <=> Glycerone phosphate. Phosphoenolpyruvate + Glycerone <=> Pyruvate + Glycerone phosphate (R01012, EC 2.7.1.121). Catalysed by phosphoenolpyruvate---glycerone phosphotransferase subunit DhaK: dhaK (Actkin_05101); phosphoenolpyruvate---glycerone phosphotransferase subunit DhaL: dhaL (Actkin_05100); phosphoenolpyruvate---glycerone phosphotransferase subunit DhaM: dhaM (Actkin_05099).
- 4-Aminobutyraldehyde <=> 4-Aminobutanoate. 4-Aminobutyraldehyde + NADP+ + H2O <=> 4-Aminobutanoate + NADPH + H+ (R01986, EC 1.2.1.3). Catalysed by aldehyde dehydrogenase (NAD+): ald_1, betB_1, aldA_2.
- 4-Aminobutyraldehyde <=> 4-Aminobutanoate. 4-Aminobutyraldehyde + NAD+ + H2O <=> 4-Aminobutanoate + NADH + H+ (R02549, EC 1.2.1.3). Catalysed by aldehyde dehydrogenase (NAD+): ald_1, betB_1, aldA_2.
- N-Methylputrescine <=> 1-Methylpyrrolinium. N-Methylputrescine + Oxygen + H+ <=> 1-Methylpyrrolinium + Hydrogen peroxide + Ammonia (R04027, EC 1.4.3.21). Catalysed by primary-amine oxidase: Actkin_03797.
- Putrescine <=> N-Acetylputrescine. Acetyl-CoA + Putrescine <=> CoA + N-Acetylputrescine (R01154, EC 2.3.1.57). Catalysed by diamine N-acetyltransferase: bltD (Actkin_05658).
- Putrescine <=> 4-Aminobutyraldehyde. Putrescine + 2-Oxoglutarate <=> 4-Aminobutyraldehyde + L-Glutamate (R01155, EC 2.6.1.82). Catalysed by putrescine aminotransferase: patA_2.
- 3,4-Dihydroxymandelaldehyde <=> 3,4-Dihydroxyphenylethyleneglycol. 3,4-Dihydroxyphenylethyleneglycol + NAD+ <=> 3,4-Dihydroxymandelaldehyde + NADH + H+ (R04880, EC 1.1.1.1). Catalysed by S-(hydroxymethyl)glutathione dehydrogenase / alcohol dehydrogenase: Actkin_04529.
- Creatinine <=> Creatine. Creatinine + H2O <=> Creatine (R01884, EC 3.5.2.10). Catalysed by creatinine amidohydrolase: crnA_1 (Actkin_02085).
- Creatinine <=> N-Methylhydantoin. Creatinine + H2O <=> N-Methylhydantoin + Ammonia (R02922, EC 3.5.4.21). Catalysed by cytosine/creatinine deaminase: tadA_2.
- L-Glutamate 5-semialdehyde <=> L-Glutamate. L-Glutamate 5-semialdehyde + NAD+ + H2O <=> L-Glutamate + NADH + H+ (R00245, EC 1.2.1.88). Catalysed by 1-pyrroline-5-carboxylate dehydrogenase: rocA1.
- 3'-Phosphoadenylyl sulfate <=> Adenylyl sulfate. 3'-Phosphoadenylyl sulfate + H2O <=> Adenylyl sulfate + Orthophosphate (R00508, EC 3.1.3.7). Catalysed by 3'(2'), 5'-bisphosphate nucleotidase: cysQ (Actkin_06220).
- D-Galactose <=> D-Tagatose (R13545, EC 5.3.1.4). Catalysed by L-arabinose isomerase: araA_1.
- UDP-L-arabinose <=> UDP-L-arabinofuranose (R09009, EC 5.4.99.9). Catalysed by UDP-galactopyranose mutase: glf.
- Raffinose <=> Sucrose. Raffinose + H2O <=> D-Galactose + Sucrose (R01103, EC 3.2.1.22). Catalysed by alpha-galactosidase: rafA (Actkin_01866).
- Melibiose <=> D-Glucose. Melibiose + H2O <=> D-Galactose + D-Glucose (R01101, EC 3.2.1.22). Catalysed by alpha-galactosidase: rafA.
- D-Gal alpha 1->6D-Gal alpha 1->6D-Glucose <=> D-Galactose. D-Gal alpha 1->6D-Gal alpha 1->6D-Glucose + H2O <=> D-Galactose + Melibiose (R05549, EC 3.2.1.22). Catalysed by alpha-galactosidase: rafA.
- Raffinose <=> Stachyose. Stachyose + H2O <=> Raffinose + D-Galactose (R03634, EC 3.2.1.22). Catalysed by alpha-galactosidase: rafA.
- sn-Glycerol 3-phosphate <=> Glycerol. sn-Glycerol 3-phosphate + H2O <=> Glycerol + Orthophosphate (R00841, EC 3.1.3.21). Catalysed by glycerol-1-phosphatase: yutF (Actkin_02057).
- sn-Glycerol 3-phosphate <=> Glycerone phosphate. sn-Glycerol 3-phosphate + NAD+ <=> Glycerone phosphate + NADH + H+ (R00842, EC 1.1.1.94). Catalysed by glycerol-3-phosphate dehydrogenase (NAD(P)+): gpsA (Actkin_04952).
- sn-Glycerol 3-phosphate <=> Glycerone phosphate. sn-Glycerol 3-phosphate + NADP+ <=> Glycerone phosphate + NADPH + H+ (R00844, EC 1.1.1.94). Catalysed by glycerol-3-phosphate dehydrogenase (NAD(P)+): gpsA.
- sn-Glycerol 3-phosphate <=> Glycerol. ATP + Glycerol <=> ADP + sn-Glycerol 3-phosphate (R00847, EC 2.7.1.30). Catalysed by glycerol kinase: glpK_1 (Actkin_02908), glpK_2 (Actkin_05655).
- sn-Glycerol 3-phosphate <=> Glycerone phosphate. sn-Glycerol 3-phosphate + FAD <=> Glycerone phosphate + FADH2 (R00848, EC 1.1.5.3). Catalysed by glycerol-3-phosphate dehydrogenase: glpD_1 (Actkin_00535), glpD_2 (Actkin_02909), glpD_3 (Actkin_05657).
- Acylglycerone phosphate <=> O-Alkylglycerone phosphate. Acylglycerone phosphate + Long-chain alcohol <=> O-Alkylglycerone phosphate + Long-chain acid anion (R04311, EC 2.5.1.26). Catalysed by alkyldihydroxyacetonephosphate synthase: Actkin_00537.
- 1,2-Diacyl-sn-glycerol <=> Phosphatidate. ATP + 1,2-Diacyl-sn-glycerol <=> ADP + Phosphatidate (R02240, EC 2.7.1.107). Catalysed by diacylglycerol kinase (ATP): dagK_1 (Actkin_02785).
- N-Acetyl-D-glucosamine 6-phosphate <=> D-Glucosamine 6-phosphate. N-Acetyl-D-glucosamine 6-phosphate + H2O <=> D-Glucosamine 6-phosphate + Acetate (R02059, EC 3.5.1.25). Catalysed by N-acetylglucosamine-6-phosphate deacetylase: nagA (Actkin_06329).
- N-Acetyl-D-glucosamine 6-phosphate <=> N-Acetylmuramic acid 6-phosphate. (R)-Lactate + N-Acetyl-D-glucosamine 6-phosphate <=> N-Acetylmuramic acid 6-phosphate + H2O (R08555, EC 4.2.1.126). Catalysed by N-acetylmuramic acid 6-phosphate etherase: murQ (Actkin_00288).
- 3-(Methylthio)propanoate <=> 1,2-Dihydroxy-5-(methylthio)pent-1-en-3-one. 1,2-Dihydroxy-5-(methylthio)pent-1-en-3-one + Oxygen <=> 3-(Methylthio)propanoate + Formate + CO (R07363, EC 1.13.11.53). Catalysed by 1,2-dihydroxy-3-keto-5-methylthiopentene dioxygenase: mtnD.
- Lactosylceramide <=> Globotriaosylceramide. H2O + Globotriaosylceramide <=> D-Galactose + Lactosylceramide (R05961, EC 3.2.1.22). Catalysed by alpha-galactosidase: rafA.
- Globotriaosylceramide <=> Globoside. H2O + Globoside <=> N-Acetyl-D-galactosamine + Globotriaosylceramide (R05963, EC 3.2.1.52). Catalysed by hexosaminidase: exo_I.
- GM3 <=> GM2. GM2 + H2O <=> GM3 + N-Acetyl-D-galactosamine (R06004, EC 3.2.1.52). Catalysed by hexosaminidase: exo_I.
- 4-Deoxy-L-threo-hex-4-enopyranuronate <=> 5-Dehydro-4-deoxy-D-glucuronate (R13196, EC 4.2.99.25). Catalysed by unsaturated pyranuronate lyase: Actkin_03999.
- CDP-diacylglycerol <=> Phosphatidylglycerophosphate. CDP-diacylglycerol + sn-Glycerol 3-phosphate <=> CMP + Phosphatidylglycerophosphate (R01801, EC 2.7.8.5). Catalysed by CDP-diacylglycerol---glycerol-3-phosphate 3-phosphatidyltransferase: pgsA2 (Actkin_04736).
- CDP-diacylglycerol + Phosphatidylglycerol <=> Cardiolipin. Phosphatidylglycerol + CDP-diacylglycerol <=> Cardiolipin + CMP (R02030, EC 2.7.8.41). Catalysed by cardiolipin synthase (CMP-forming): pgsA (Actkin_04049).
- D-Glucose 6-phosphate <=> D-Glucose. ATP + D-Glucose <=> ADP + D-Glucose 6-phosphate (R00299, EC 2.7.1.2). Catalysed by glucokinase: glkA, glcK_1.
- D-Glucose 6-phosphate <=> D-Fructose 6-phosphate (R00771, EC 5.3.1.9). Catalysed by glucose-6-phosphate isomerase: pgi.
- D-Glucose 6-phosphate <=> 1D-myo-Inositol 3-phosphate (R07324, EC 5.5.1.4). Catalysed by myo-inositol-1-phosphate synthase: ino1_1 (Actkin_05734), ino1_2 (Actkin_06429).
- Lactosylceramide sulfate <=> Gangliotriaosylceramide-II3 sulfate. Gangliotriaosylceramide-II3 sulfate + H2O <=> Lactosylceramide sulfate + N-Acetyl-D-galactosamine (R12963, EC 3.2.1.52). Catalysed by hexosaminidase: exo_I.
- Glutathione <=> Cys-Gly. Glutathione + H2O <=> Cys-Gly + L-Glutamate (R00494, EC 3.4.19.13). Catalysed by gamma-glutamyltranspeptidase / glutathione hydrolase: ggt_1 (Actkin_00068), ggt_2 (Actkin_05106).
- Cys-Gly <=> Glycine + L-Cysteine. Cys-Gly + H2O <=> L-Cysteine + Glycine (R00899, EC 3.4.11.1, 3.4.11.2). Catalysed by leucyl aminopeptidase: pepA_1 (Actkin_00818), pepA_2 (Actkin_01545); aminopeptidase N: pepN_2 (Actkin_01320).
- Glutathione <=> (5-L-Glutamyl)-L-amino acid. Glutathione + L-Amino acid <=> Cys-Gly + (5-L-Glutamyl)-L-amino acid (R01262, EC 2.3.2.2). Catalysed by gamma-glutamyltranspeptidase / glutathione hydrolase: ggt_1, ggt_2.
